visualisation_model (marco-corrao/metabolic_modelling), a genome-scale metabolic model of Escherichia coli str. K-12 substr. MG1655: subsystems with one or two reactions

Cofactor and Prosthetic Group Biosynthesis
1. Glutathione oxidoreductase, EC 1.8.1.7
   Oxidized glutathione + H+ + NADPH ⇌ 2 Reduced glutathione + NADP+  (cytosol)
   Genes: gor [b3500]
2. Dihydrofolate reductase, EC 1.5.1.3
   7,8-Dihydrofolate + H+ + NADPH ⇌ NADP+ + 5,6,7,8-Tetrahydrofolate  (cytosol)
   Genes: folM [b1606] or folA [b0048]

Transport, Outer Membrane
1. Glucose transport via diffusion (extracellular to periplasm)
   D-Glucose [extracellular space] → D-Glucose [periplasm]
   Genes: lamB [b4036]

Biomass and maintenance functions
1. ATP maintenance requirement, EC 3.6.1.15, 3.6.1.3, 3.6.1.5
   ATP + H2O → ADP + H+ + Phosphate  (cytosol)